One subsystem of cleanWorkspace (franciscozorrilla/Chalmers-iGEM2018), a genome-scale metabolic model of an organism or community that the file does not name: 38 reactions.

reaction | equation | compartment | EC | gene rule | PMID
HMR_0457 | ATP + glycerate => 3-phospho-D-glycerate + ADP | system | 2.7.1.31 | - | -
HMR_3839 | 3-phospho-D-glycerate + NAD+ <=> 3-phosphonooxypyruvate + H+ + NADH | system | 1.1.1.95 | - | -
HMR_3841 | 3-phosphonooxypyruvate + glutamate <=> 3-phosphoserine + AKG | system | 2.6.1.52 | - | -
HMR_3843 | 3-phosphoserine + water => phosphate + serine | system | 3.1.3.3 | - | -
HMR_3845 | serine + THF <=> 5,10-methylene-THF + glycine + water | system | 2.1.2.1 | - | -
HMR_3847 | CoA + L-2-amino-3-oxobutanoic acid <=> acetyl-CoA + glycine | system | 2.3.1.29 | - | -
HMR_3939 | glycine + succinyl-CoA => 2-amino-3-oxoadipate + CoA | system | 2.3.1.37 | - | -
HMR_4582 | arginine + glycine <=> guanidinoacetate + ornithine | system | 2.1.4.1 | - | -
HMR_4742 | glycine + succinyl-CoA => 5-aminolevulinate + carbon dioxide + CoA | system | 2.3.1.37 | - | -
HMR_4789 | glycine + water + oxygen => glyoxalate + H2O2 + ammonium | system | 1.4.3.3 | - | -
HMR_7702 | glyoxalate + H+ + NADPH => glycolate + NADP+ | system | 1.1.1.79, 1.1.1.81 | - | -
HMR_8433 | glycine + lipoamide => carbon dioxide + S-aminomethyldihydrolipoamide | system | 1.8.1.4, 2.1.2.10 | - | -
HMR_8434 | S-aminomethyldihydrolipoamide + THF => 5,10-methylene-THF + dihydrolipoamide + ammonium | system | 1.8.1.4, 2.1.2.10 | - | -
HMR_6409 | dihydrolipoamide + NAD+ => H+ + lipoamide + NADH | system | 1.8.1.4, 2.1.2.10 | - | -
HMR_8435 | glycine + lipoylprotein => carbon dioxide + S-aminomethyldihydrolipoylprotein | system | 1.4.4.2 | - | -
HMR_8436 | S-aminomethyldihydrolipoylprotein + THF => 5,10-methylene-THF + dihydrolipoylprotein + ammonium | system | 1.8.1.4, 2.1.2.10 | - | -
HMR_8437 | dihydrolipoylprotein + NAD+ => H+ + lipoylprotein + NADH | system | 1.8.1.4, 2.1.2.10 | - | -
HMR_3883 | serine => ammonium + pyruvate | system | 4.3.1.17, 4.3.1.19 | - | -
HMR_4198 | pyruvate + serine => alanine + hydroxypyruvate | system | 2.6.1.45, 2.6.1.51 | - | -
HMR_4200 | serine => dehydroalanine + water | system | 4.3.1.17, 4.3.1.19 | - | -
HMR_3974 | dehydroalanine + water => ammonium + pyruvate | system | 4.3.1.17, 4.3.1.19 | - | -
HMR_3752 | FADH2 + methacrylyl-CoA <=> FAD + isobutyryl-CoA | system | 1.3.8.5 | - | -
HMR_3770 | 3-methylcrotonyl-CoA + FADH2 <=> FAD + isovaleryl-CoA | system | 1.3.8.5 | - | -
HMR_3784 | 2-methylbutyryl-CoA + FAD <=> FADH2 + tiglyl-CoA | system | 1.3.8.5 | - | -
HMR_3849 | water + oxygen + sarcosine => formaldehyde + glycine + H2O2 | system | 1.5.3.1, 1.5.8.3 | - | -
HMR_3860 | L-2-amino-3-oxobutanoic acid => aminoacetone + carbon dioxide | system | - | - | -
HMR_3852 | aminoacetone + water + oxygen => H2O2 + methylglyoxal + ammonium | system | 1.4.3.21 | - | -
HMR_3856 | H+ + methylglyoxal + NADH => D-lactaldehyde + NAD+ | system | 1.1.1.79, 1.1.1.81 | - | -
HMR_4696 | choline + NAD+ => betaine_aldehyde + H+ + NADH | system | 1.1.99.1 | - | -
HMR_4697 | betaine_aldehyde + water + NAD+ => betaine + 2 H+ + NADH | system | 1.2.1.8 | - | -
HMR_4699 | betaine + homocysteine => dimethylglycine + methionine | system | 2.1.1.5 | - | -
HMR_8441 | choline + FAD => betaine_aldehyde + FADH2 | system | 1.1.99.1 | - | -
HMR_9718 | ATP + homoserine => ADP + O-phospho-L-homoserine | system | 2.7.1.39 | - | -
HMR_9486 | water + O-phospho-L-homoserine => phosphate + threonine | system | 4.2.3.1 | - | -
HMR_4348 | threonine => 2-oxobutyrate + ammonium | system | 4.3.1.19 | - | -
HMR_8442 | 2-oxobutyrate + CoA + NAD+ => carbon dioxide + H+ + NADH + propanoyl-CoA | system | 1.2.7.1 | - | -
HMR_5392 | 5 ATP + 5 glutamate + THF => 5 ADP + 5 phosphate + THF-hexaglutamate | system | 6.3.2.17 | - | -
HMR_5393 | 5 water + THF-hexaglutamate => 5 glutamate + THF | system | 3.4.19.9 | - | -

Subsystem: Glycine, serine and threonine metabolism